Glycine and Serine Metabolism in Komagataella pastoris
Subsystem of Pichia pastoris genome-scale metabolic model (EricAntonGarcia/AlgorithmsRPP), a genome-scale metabolic model of Komagataella pastoris. It holds 25 reactions and 20 genes.

reaction | equation | compartment | EC | gene rule | PMID
Aminoacetone:oxygen oxidoreductase(deaminating)(flavin-containing) | H2O + oxygen + aminoacetone => ammonium + Hydrogen peroxide + methylglyoxal | cytosol | 1.4.3.4 | - | -
glycine C-acetyltransferase | CoA + l-2-amino-3-oxobutanoate => acetyl-coa + glycine | cytosol | 2.3.1.29 | - | -
glycine:oxygen oxidoreductase (deaminating); | H2O + oxygen + glycine => ammonium + Hydrogen peroxide + glyoxylate | cytosol | 1.4.3.3 | PAS_chr3_1033 | - Closed in the default model.
Alanine glyoxylate aminotransferase (irreversible) | l-alanine + glyoxylate => pyruvate + glycine | cytosol | 2.6.1.44 | PAS_chr4_0416 | -
glycine hydroxymethyltransferase, reversible | l-serine + tetrahydrofolate <=> H2O + glycine + 5,10-methylenetetrahydrofolate | cytosol | 2.1.2.1 | PAS_chr4_0415 | -
2-Oxobutanoate dehydrogenase, cytosolic | nad+ + CoA + 2-oxobutanoate => CO2 + NADH + propanoyl-coa | mitochondria | 1.2.7.2 | - | -
primary-amine oxidase | H2O + oxygen + cadaverine => ammonium + Hydrogen peroxide + 5-aminopentanal | cytosol | 1.4.3.21 | PAS_chr2-1_0307 or PAS_chr4_0621 or PAS_chr1-4_0441 | -
glycine hydroxymethyltransferase, reversible, mitochondrial | tetrahydrofolate + l-serine <=> H2O + glycine + 5,10-methylenetetrahydrofolate | mitochondria | 2.1.2.1 | PAS_chr4_0587 | -
glycine-cleavage complex (lipoamide), mitochondrial | h+ + glycine + lipoamide <=> CO2 + s-aminomethyldihydrolipoamide | mitochondria | 1.4.4.2 | PAS_FragB_0053 or PAS_chr2-2_0048 or PAS_chr2-2_0492 or PAS_FragB_0009 | -
glycine-cleavage system (lipoamide) irreversible, mitochondrial | tetrahydrofolate + s-aminomethyldihydrolipoamide => 5,10-methylenetetrahydrofolate + ammonium + dihydrolipoamide | mitochondria | 2.1.2.10 | PAS_FragB_0053 or PAS_chr2-2_0048 or PAS_chr2-2_0492 or PAS_FragB_0009 | -
glycine-cleavage complex (lipoamide), mitochondrial | nad+ + dihydrolipoamide <=> h+ + NADH + lipoamide | mitochondria | 1.8.1.4 | PAS_FragB_0053 or PAS_chr2-2_0048 or PAS_chr2-2_0492 or PAS_FragB_0009 | -
glycine cleavage system, mitochondrial | nad+ + glycine + tetrahydrofolate => CO2 + NADH + 5,10-methylenetetrahydrofolate + ammonium | mitochondria | 2.1.2.10 | PAS_FragB_0053 or PAS_chr2-2_0048 or PAS_chr2-2_0492 or PAS_FragB_0009 | -
glycine-cleavage complex (lipoylprotein), mitochondrial | h+ + glycine + lipoylprotein <=> CO2 + s-aminomethyldihydrolipoylprotein | mitochondria | 1.4.4.2 | PAS_FragB_0053 or PAS_chr2-2_0048 or PAS_chr2-2_0492 or PAS_FragB_0009 | -
glycine-cleavage complex (lipoylprotein) irreversible, mitochondrial | tetrahydrofolate + s-aminomethyldihydrolipoylprotein => 5,10-methylenetetrahydrofolate + ammonium + dihydrolipoylprotein | mitochondria | 2.1.2.10 | PAS_FragB_0053 or PAS_chr2-2_0048 or PAS_chr2-2_0492 or PAS_FragB_0009 | -
glycine-cleavage complex (lipoylprotein), mitochondrial | nad+ + dihydrolipoylprotein <=> h+ + NADH + lipoylprotein | mitochondria | 1.8.1.4 | PAS_FragB_0053 or PAS_chr2-2_0048 or PAS_chr2-2_0492 or PAS_FragB_0009 | -
homoserine dehydrogenase (NADH), irreversible | h+ + NADH + l-aspartate 4-semialdehyde => nad+ + l-homoserine | cytosol | 1.1.1.3 | PAS_chr1-4_0049 | -
homoserine kinase | ATP + l-homoserine => h+ + ADP + o-phospho-l-homoserine | cytosol | 2.7.1.39 | PAS_chr3_0899 | -
homoserine dehydrogenase (NADP), irreversible | h+ + NADPH + l-aspartate 4-semialdehyde => NADP+ + l-homoserine | cytosol | 1.1.1.3 | PAS_chr1-4_0049 | -
phosphoglycerate dehydrogenase | nad+ + 3-phospho-d-glycerate => h+ + NADH + 3-phosphohydroxypyruvate | cytosol | 1.1.1.95 | PAS_chr2-1_0657 | -
phosphoserine transaminase | l-glutamate + 3-phosphohydroxypyruvate => 2-oxoglutarate + o-phospho-l-serine | cytosol | 2.6.1.52 | PAS_chr3_0566 | -
phosphoserine phosphatase (L-serine) | H2O + o-phospho-l-serine => phosphate + l-serine | cytosol | 3.1.3.3 | PAS_chr4_0285 | -
L-serine dehydrogenase | NADP+ + l-serine <=> h+ + NADPH + 2-aminomalonate semialdehyde | cytosol | 1.1.1.276 | PAS_chr3_0349 | -
L-serine dehydrogenase, spontaneous | h+ + 2-aminomalonate semialdehyde => CO2 + aminoacetaldehyde | cytosol | 1.1.1.276 | - | -
cystathionine beta-synthase | l-homocysteine + l-serine => H2O + l-cystathionine | cytosol | 4.2.1.22 | PAS_chr2-2_0137 | -
L-serine deaminase | l-serine => ammonium + pyruvate | cytosol | 4.3.1.17 | PAS_chr1-4_0243 or PAS_chr2-2_0408 | -

Genes: PAS_FragB_0053, PAS_chr2-2_0048, PAS_chr2-2_0492, PAS_FragB_0009, PAS_chr3_0349, PAS_chr3_1033, PAS_chr2-1_0307, PAS_chr4_0621, PAS_chr1-4_0441, PAS_chr2-2_0137, PAS_chr4_0415, PAS_chr4_0587, PAS_chr1-4_0049, PAS_chr3_0899, PAS_chr2-1_0657, PAS_chr3_0566, PAS_chr4_0285, PAS_chr1-4_0243, PAS_chr2-2_0408, PAS_chr4_0416